A KEGG organism pathway
Organism: Mycobacterium tuberculosis variant microti (Prokaryotes > Bacteria > Actinomycetota > Mycobacterium)
Derived from the reference map by orthology, which does not show that the pathway is active here.

## Reaction sequence 1
Step 1: Acetyl-CoA <=> Acetyl phosphate. Acetyl-CoA + Orthophosphate <=> CoA + Acetyl phosphate (R00230, EC 2.3.1.8). Catalysed by phosphate acetyltransferase: RN08_0459.
Step 2: Acetyl phosphate <=> Acetate. ATP + Acetate <=> ADP + Acetyl phosphate (R00315, EC 2.7.2.1). Catalysed by acetate kinase: RN08_0460.

## Reaction sequence 2 (genes listed for only part of it)
Step 1: Acetyl-CoA => Pyruvate. 2 Reduced ferredoxin + Acetyl-CoA + CO2 + 2 H+ <=> 2 Oxidized ferredoxin + Pyruvate + CoA (R01196, EC 1.2.7.11). Catalysed by 2-oxoglutarate/2-oxoacid ferredoxin oxidoreductase subunit alpha: RN08_2721; 2-oxoglutarate/2-oxoacid ferredoxin oxidoreductase subunit beta: RN08_2720.
Step 2: Pyruvate => Phosphoenolpyruvate. ATP + Pyruvate + Orthophosphate <=> AMP + Phosphoenolpyruvate + Diphosphate (R00206, EC 2.7.9.1). Catalysed by pyruvate, orthophosphate dikinase: RN08_1265.
Step 3: Phosphoenolpyruvate => Oxaloacetate. Reaction R00345. No gene is listed for this step.
- Alternative to steps 2-3: Pyruvate => Oxaloacetate. ATP + Pyruvate + HCO3- <=> ADP + Orthophosphate + Oxaloacetate (R00344, EC 6.4.1.1). Catalysed by pyruvate carboxylase: RN08_3274.
Step 4: Oxaloacetate => (S)-Malate. (S)-Malate + NAD+ <=> Oxaloacetate + NADH + H+ (R00342, EC 1.1.1.37). Catalysed by malate dehydrogenase: RN08_1387.
Step 5: (S)-Malate <=> Fumarate. (S)-Malate <=> Fumarate + H2O (R01082, EC 4.2.1.2). Catalysed by fumarate hydratase, class II: RN08_1233.
Step 6: Fumarate <=> Succinate. Quinone + Succinate <=> Hydroquinone + Fumarate (R02164, EC 1.3.5.1). Catalysed by succinate dehydrogenase flavoprotein subunit: RN08_0280, RN08_3661; succinate dehydrogenase iron-sulfur subunit: RN08_0279, RN08_3662; succinate dehydrogenase cytochrome b subunit: RN08_3659; succinate dehydrogenase membrane anchor subunit: RN08_3660; succinate dehydrogenase flavoprotein subunit: RN08_1740; succinate dehydrogenase iron-sulfur subunit: RN08_1741; succinate dehydrogenase subunit C: RN08_1742; succinate dehydrogenase subunit D: RN08_1743.
Step 7: Succinate => Succinyl-CoA. ATP + Succinate + CoA <=> ADP + Orthophosphate + Succinyl-CoA (R00405, EC 6.2.1.5). Catalysed by succinyl-CoA synthetase alpha subunit: RN08_1058; succinyl-CoA synthetase beta subunit: RN08_1057.
Step 8: Succinyl-CoA => 2-Oxoglutarate. 2 Reduced ferredoxin + Succinyl-CoA + CO2 + 2 H+ <=> 2 Oxidized ferredoxin + 2-Oxoglutarate + CoA (R01197, EC 1.2.7.11, 1.2.7.3). Catalysed by 2-oxoglutarate/2-oxoacid ferredoxin oxidoreductase subunit alpha: RN08_2721; 2-oxoglutarate/2-oxoacid ferredoxin oxidoreductase subunit beta: RN08_2720.
Step 9: 2-Oxoglutarate => Isocitrate. Isocitrate + NADP+ <=> 2-Oxoglutarate + CO2 + NADPH + H+ (R00267, EC 1.1.1.42). Catalysed by isocitrate dehydrogenase: RN08_0078, RN08_3687.
Step 10: Isocitrate => cis-Aconitate. Isocitrate <=> cis-Aconitate + H2O (R01900, EC 4.2.1.3). Catalysed by aconitate hydratase A / 2-methylisocitrate dehydratase: RN08_1651, RN08_1652, RN08_1653.
Step 11: cis-Aconitate => Citrate. Citrate <=> cis-Aconitate + H2O (R01325, EC 4.2.1.3). Catalysed by aconitate hydratase A / 2-methylisocitrate dehydratase: RN08_1651, RN08_1652, RN08_1653.
Step 12: Citrate => (3S)-Citryl-CoA. Reaction R01322. No gene is listed for this step.
Step 13: (3S)-Citryl-CoA => Oxaloacetate + Acetyl-CoA. Reaction R00354. No gene is listed for this step.

## Further reactions
- Acetyl-CoA => Malonyl-CoA. ATP + Acetyl-CoA + HCO3- <=> ADP + Orthophosphate + Malonyl-CoA (R00742, EC 6.4.1.2). Catalysed by acetyl-CoA carboxylase biotin carboxyl carrier protein: RN08_3556.
- (S)-Methylmalonyl-CoA => (R)-Methylmalonyl-CoA. (R)-Methylmalonyl-CoA <=> (S)-Methylmalonyl-CoA (R02765, EC 5.1.99.1). Catalysed by methylmalonyl-CoA/ethylmalonyl-CoA epimerase: RN08_1481.
- (R)-Methylmalonyl-CoA <=> Succinyl-CoA (R00833, EC 5.4.99.2). Catalysed by methylmalonyl-CoA mutase: RN08_1673, RN08_1674.
- Acetoacetyl-CoA => Acetyl-CoA. 2 Acetyl-CoA <=> CoA + Acetoacetyl-CoA (R00238, EC 2.3.1.9). Catalysed by acetyl-CoA C-acetyltransferase: RN08_0275, RN08_0955, RN08_1018, RN08_1206, RN08_1482, RN08_2072, RN08_3898.
- 10-Formyltetrahydrofolate => 5,10-Methenyltetrahydrofolate. 5,10-Methenyltetrahydrofolate + H2O <=> 10-Formyltetrahydrofolate + H+ (R01655, EC 3.5.4.9). Catalysed by methylenetetrahydrofolate dehydrogenase (NADP+) / methenyltetrahydrofolate cyclohydrolase: RN08_3703.
- 5,10-Methenyltetrahydrofolate => 5,10-Methylenetetrahydrofolate. 5,10-Methylenetetrahydrofolate + NADP+ <=> 5,10-Methenyltetrahydrofolate + NADPH (R01220, EC 1.5.1.5). Catalysed by methylenetetrahydrofolate dehydrogenase (NADP+) / methenyltetrahydrofolate cyclohydrolase: RN08_3703.
- Acetate => Acetyl-CoA. ATP + Acetate + CoA <=> AMP + Diphosphate + Acetyl-CoA (R00235, EC 6.2.1.1). Catalysed by acetyl-CoA synthetase: RN08_4043.

The pathway described above: Carbon fixation pathways in prokaryotes - Mycobacterium tuberculosis variant microti
KEGG pathway mmic00720
Class: Metabolism > Energy metabolism

## Modules complete in this genome
- Phosphate acetyltransferase-acetate kinase pathway, acetyl-CoA => acetate (M00579)
